Urea cycle in Staphylococcus aureus subsp aureus 091751
Subsystem of AGORA2 Staphylococcus aureus subsp aureus 091751, a genome-scale metabolic model of Staphylococcus aureus subsp aureus 091751, version 2.01. It holds 6 reactions and 7 genes.

1. N-acetylglutamate synthase (ACGS), EC 2.3.1.1
   Acetyl-CoA + L-glutamate → N-acetyl-L-glutamate(2-) + Coenzyme A + proton  (cytosol)
   Genes: 1137129.3.599_19_1.peg or 1137129.3.599_19_1.peg
   MetaNetX MNXR30582

2. Acetylornithine deacetylase, reversible (ACODAr), EC 3.5.1.14, 3.5.1.16
   N(2)-acetyl-L-ornithine + Water ⇌ Acetate + Ornithine  (cytosol)
   Genes: 1137129.3.311.peg or 1137129.3.601.peg
   MetaNetX MNXR30607

3. ornithine carbamoyltransferase (OCBT), EC 2.1.3.3
   Carbamoyl phosphate + Ornithine ⇌ L-citrulline + proton + hydrogenphosphate  (cytosol)
   Genes: 1137129.3.1722_21.peg or 1137129.3.933_21.peg
   MetaNetX MNXR51003

4. N-acetyl-g-glutamyl-phosphate reductase (AGPR), EC 1.2.1.38
   2-acetamido-5-oxopentanoate + Nicotinamide adenine dinucleotide phosphate + hydrogenphosphate ⇌ N-acetyl-L-gamma-glutamyl phosphate(3-) + proton + Nicotinamide adenine dinucleotide phosphate - reduced  (cytosol)
   Genes: 1137129.3.598.peg
   MetaNetX MNXR571

5. Arginase (ARGN), EC 3.5.3.1
   L-arginine + Water → Ornithine + Urea  (cytosol)
   Genes: S091751_RS09380
   Rhea 20572; KEGG R00551; MetaNetX MNXR95945

6. Spermidine Synthase (SPMS), EC 2.5.1.16
   S-Adenosylmethioninamine + Putrescine → 5-Methylthioadenosine + proton + Spermidine  (cytosol)
   KEGG R01920; MetaNetX MNXR95860

Genes: 1137129.3.599_19_1.peg, 1137129.3.311.peg, 1137129.3.601.peg, 1137129.3.598.peg, S091751_RS09380, 1137129.3.1722_21.peg, 1137129.3.933_21.peg